ecoli (TOP)_flat (matthiaskoenig/sbmlutils): Pentose Phosphate Pathway
Organism: Escherichia coli str. K-12 substr. MG1655
8 reactions and 11 genes.

1. Glucose 6-phosphate dehydrogenase (fba__G6PDH2r)
   D-Glucose 6-phosphate + NADP+ <=> 6-phospho-D-glucono-1,5-lactone + H+ + NADPH  (cytosol)
   Genes: zwf [b1852]

2. 6-phosphogluconolactonase (fba__PGL)
   6-phospho-D-glucono-1,5-lactone + H2O => 6-Phospho-D-gluconate + H+  (cytosol)
   Genes: pgl [b0767]

3. Phosphogluconate dehydrogenase (fba__GND)
   6-Phospho-D-gluconate + NADP+ => CO2 + NADPH + D-Ribulose 5-phosphate  (cytosol)
   Genes: gnd [b2029]

4. Ribulose 5-phosphate 3-epimerase (fba__RPE)
   D-Ribulose 5-phosphate <=> D-Xylulose 5-phosphate  (cytosol)
   Genes: rpe [b3386] or sgcE [b4301]

5. Transketolase (fba__TKT1)
   Alpha-D-Ribose 5-phosphate + D-Xylulose 5-phosphate <=> Glyceraldehyde 3-phosphate + Sedoheptulose 7-phosphate  (cytosol)
   Genes: tktA [b2935] or tktB [b2465]

6. Transaldolase (fba__TALA)
   Glyceraldehyde 3-phosphate + Sedoheptulose 7-phosphate <=> D-Erythrose 4-phosphate + D-Fructose 6-phosphate  (cytosol)
   Genes: talA [b2464] or talB [b0008]

7. Transketolase (fba__TKT2)
   D-Erythrose 4-phosphate + D-Xylulose 5-phosphate <=> D-Fructose 6-phosphate + Glyceraldehyde 3-phosphate  (cytosol)
   Genes: tktA [b2935] or tktB [b2465]

8. Ribose-5-phosphate isomerase (fba__RPI)
   Alpha-D-Ribose 5-phosphate <=> D-Ribulose 5-phosphate  (cytosol)
   Genes: rpiA [b2914] or rpiB [b4090]

Genes: zwf, gnd, pgl, rpe, sgcE, rpiA, rpiB, talA, talB, tktA, tktB